One subsystem of Generated by homology with MetaCyc database (JunGeng/Microbiota-D3), a genome-scale metabolic model of Anaerobutyricum hallii DSM 3353: 3 reactions and 3 genes.

1. tRNA-guanine transglycosylase, EC 2.4.2.29
   preQ1 + 16S rRNA guanine -> guanine + a 7-aminomethyl-7-deazaguanine at position 34 of a tRNA containing GUN anticodon  (system)
   Genes: tgt

2. tRNA preQ134 S-adenosylmethionine ribosyltransferase-isomerase, EC 2.4.99.17
   S-Adenosyl-L-methionine + a 7-aminomethyl-7-deazaguanine at position 34 of a tRNA containing GUN anticodon -> adenine + L-methionine + H+ + a tRNA epoxyqueuosine  (system)
   Genes: queA

3. epoxyqueuosine reductase, EC 1.17.99.6
   A(H2) + a tRNA epoxyqueuosine -> an oxidized electron carrier + H2O + a queuosine34 in tRNA  (system)
   Genes: KDJ91_RS11100

Genes: KDJ91_RS11100, tgt, queA

Subsystem: queuosine biosynthesis